# Cardiolipin Biosynthesis CL(18:4(6Z,9Z,12Z,15Z)/18:0/20:4(5Z,8Z,11Z,14Z)/18:4(6Z,9Z,12Z,15Z)) (SMP0219566)

Organism: Homo sapiens
Category: Metabolite Pathway / Metabolic

## Description
Cardiolipin (CL) is an important component of the inner mitochondrial membrane where it constitutes about 20% of the total lipid composition. It is essential for the optimal function of numerous enzymes that are involved in mitochondrial energy metabolism (Wikipedia). Cardiolipin biosynthesis occurs mainly in the mitochondria, but there also exists an alternative synthesis route for CDP-diacylglycerol that takes place in the endoplasmic reticulum. This second route may supplement this pathway. All membrane-localized enzymes are coloured dark green in the image. First, dihydroxyacetone phosphate (or glycerone phosphate) from glycolysis is used by the cytosolic enzyme glycerol-3-phosphate dehydrogenase [NAD(+)] to synthesize sn-glycerol 3-phosphate. Second, the mitochondrial outer membrane enzyme glycerol-3-phosphate acyltransferase esterifies an acyl-group to the sn-1 position of sn-glycerol 3-phosphate to form 1-acyl-sn-glycerol 3-phosphate (lysophosphatidic acid or LPA). Third, the enzyme 1-acyl-sn-glycerol-3-phosphate acyltransferase converts LPA into phosphatidic acid (PA or 1,2-diacyl-sn-glycerol 3-phosphate) by esterifying an acyl-group to the sn-2 position of the glycerol backbone. PA is then transferred to the inner mitochondrial membrane to continue cardiolipin synthesis. Fourth, magnesium-dependent phosphatidate cytidylyltransferase catalyzes the conversion of PA into CDP-diacylglycerol. Fifth, CDP-diacylglycerol--glycerol-3-phosphate 3-phosphatidyltransferase synthesizes phosphatidylglycerophosphate (PGP). Sixth, phosphatidylglycerophosphatase and protein-tyrosine phosphatase dephosphorylates PGP to form phosphatidylglycerol (PG). Last, cardiolipin synthase catalyzes the synthesis of cardiolipin by transferring a phosphatidyl group from a second CDP-diacylglycerol to PG. It requires a divalent metal cation cofactor.

## Reactions among these elements
1. Dihydroxyacetone phosphate + NADH => Glycerol 3-phosphate + NAD; catalyst: Glycerol-3-phosphate dehydrogenase [NAD(+)], cytoplasmic (GPD1)
2. Stearidonoyl-CoA + Glycerol 3-phosphate => Coenzyme A + LysoPA(18:4(6Z,9Z,12Z,15Z)/0:0); catalyst: Glycerol-3-phosphate acyltransferase (GPAM)

## Proteins
Glycerol-3-phosphate dehydrogenase [NAD(+)], cytoplasmic (GPD1, P21695); 1-Acyl-sn-glycerol-3-phosphate acyltransferase epsilon (AGPAT5, Q9NUQ2); Phosphatidate cytidylyltransferase 2 (CDS2, O95674); CDP-diacylglycerol--glycerol-3-phosphate 3-phosphatidyltransferase, mitochondrial (PGS1, Q32NB8); Phosphatidylglycerophosphatase and protein-tyrosine phosphatase 1 (PTPMT1, Q8WUK0); Cardiolipin synthase (CRLS1, Q9UJA2); Glycerol-3-phosphate acyltransferase

## Genes in the diagram
GPAM

## Metabolites
Coenzyme A; Cytidine monophosphate; Cytidine triphosphate; Dihydroxyacetone phosphate; Glycerol 3-phosphate; Hydrogen Ion; LysoPA(18:4(6Z,9Z,12Z,15Z)/0:0); NAD; NADH; PA(18:4(6Z,9Z,12Z,15Z)/18:0); PG(16:0/16:0); Phosphate; Pyrophosphate; Stearidonoyl-CoA; Stearoyl-CoA; Water

## References
PMID 16678169, PMID 21173190, PMID 22409430, PMID 18238778, PMID 16460752, PMID 24549054, PMID 7772607, PMID 14702039, PMID 17974005